A KEGG organism pathway
Organism: Aeromonas salmonicida O23A (Prokaryotes > Bacteria > other Gammaproteobacteria > Aeromonas)
Projected from a reference pathway through KEGG orthologs, so not all of it need apply to this organism.

## Reactions
L-Tyrosine <=> 3-(4-Hydroxyphenyl)pyruvate. L-Tyrosine + 2-Oxoglutarate <=> 3-(4-Hydroxyphenyl)pyruvate + L-Glutamate (R00734, EC 2.6.1.1, 2.6.1.57, 2.6.1.9). Catalysed by aspartate aminotransferase: O23A_p0762; histidinol-phosphate aminotransferase: O23A_p1484; aromatic-amino-acid transaminase: O23A_p3019.
Prephenate => 3-(4-Hydroxyphenyl)pyruvate. Prephenate + NAD+ <=> 3-(4-Hydroxyphenyl)pyruvate + CO2 + NADH + H+ (R01728, EC 1.3.1.12). Catalysed by chorismate mutase / prephenate dehydrogenase: O23A_p1910.

This pathway is Novobiocin biosynthesis - Aeromonas salmonicida O23A.
KEGG pathway aeo00401
Class: Metabolism > Biosynthesis of other secondary metabolites
